A KEGG organism pathway
Organism: Rhodococcus oxybenzonivorans (Prokaryotes > Bacteria > Actinomycetota > Rhodococcus)
Genes are placed on KEGG's reference pathway by orthology. The organism may not use every step.
Only part of this genome's gene assignments is listed here. (part 1 of 2)

[Reaction sequence 1]
(1) Uroporphyrinogen III => Precorrin 2. 2 S-Adenosyl-L-methionine + Uroporphyrinogen III <=> 2 S-Adenosyl-L-homocysteine + Precorrin 2 (R03194, EC 2.1.1.107). Catalysed by uroporphyrin-III C-methyltransferase / precorrin-2 dehydrogenase / sirohydrochlorin ferrochelatase: CBI38_17805; uroporphyrinogen III methyltransferase / synthase: CBI38_07855.
(2) Precorrin 2 => Precorrin 3A. S-Adenosyl-L-methionine + Precorrin 2 <=> S-Adenosyl-L-homocysteine + Precorrin 3A + H+ (R03948, EC 2.1.1.130). Catalysed by precorrin-2 C20-methyltransferase / precorrin-3B C17-methyltransferase: CBI38_13695.
(3) Precorrin 3A => Precorrin 3B. Precorrin 3A + Oxygen + NADH + H+ <=> Precorrin 3B + NAD+ + H2O (R05217, EC 1.14.13.83). Catalysed by precorrin-3B synthase: CBI38_13705.
(4) Precorrin 3B => Precorrin 4. S-Adenosyl-L-methionine + Precorrin 3B <=> S-Adenosyl-L-homocysteine + Precorrin 4 (R05180, EC 2.1.1.131). Catalysed by precorrin-2 C20-methyltransferase / precorrin-3B C17-methyltransferase: CBI38_13695.
(5) Precorrin 4 => Precorrin 5. S-Adenosyl-L-methionine + Precorrin 4 <=> S-Adenosyl-L-homocysteine + Precorrin 5 (R05181, EC 2.1.1.133). Catalysed by precorrin-4/cobalt-precorrin-4 C11-methyltransferase: CBI38_13645.
(6) Precorrin 5 => Precorrin 6X. Precorrin 6X + Acetate + S-Adenosyl-L-homocysteine <=> Precorrin 5 + S-Adenosyl-L-methionine + H2O (R05219, EC 2.1.1.152). Catalysed by precorrin-6A synthase: CBI38_07000.
(7) Precorrin 6X => Precorrin 6Y. Precorrin 6Y + NADP+ <=> Precorrin 6X + NADPH + H+ (R05150, EC 1.3.1.54). Catalysed by precorrin-6A/cobalt-precorrin-6A reductase: CBI38_13650.
(8) Precorrin 6Y => Precorrin 8X. 2 S-Adenosyl-L-methionine + Precorrin 6Y <=> 2 S-Adenosyl-L-homocysteine + Precorrin 8X + CO2 (R05149, EC 2.1.1.132). Catalysed by precorrin-6B C5,15-methyltransferase / cobalt-precorrin-6B C5,C15-methyltransferase: CBI38_13640.
(9) Precorrin 8X <=> Hydrogenobyrinate (R05177, EC 5.4.99.61). Catalysed by precorrin-8X/cobalt-precorrin-8 methylmutase: cobH (CBI38_13700).
(10) Hydrogenobyrinate => Hydrogenobyrinate a,c diamide. Hydrogenobyrinate + 2 L-Glutamine + 2 ATP + 2 H2O <=> Hydrogenobyrinate a,c diamide + 2 Orthophosphate + 2 L-Glutamate + 2 ADP (R05224, EC 6.3.5.9). Catalysed by cobyrinic acid a,c-diamide synthase: CBI38_17815.
(11) Hydrogenobyrinate a,c diamide => Cob(II)yrinate a,c diamide. Hydrogenobyrinate a,c diamide + Cobalt ion + ATP + H2O <=> Cob(II)yrinate a,c diamide + Orthophosphate + ADP + H+ (R05227, EC 6.6.1.2). Catalysed by cobaltochelatase CobN: CBI38_13710; cobaltochelatase CobS: CBI38_30195; cobaltochelatase CobT: CBI38_30200.

[Reaction sequence 2]
(1) Cob(II)yrinate a,c diamide => Adenosyl cobyrinate a,c diamide. 2 ATP + 2 Cob(II)yrinate a,c diamide + [Reduced NADPH---hemoprotein reductase] <=> 2 Triphosphate + 2 Adenosyl cobyrinate a,c diamide + [Oxidized NADPH---hemoprotein reductase] (R12184, EC 2.5.1.17). Catalysed by cob(I)alamin adenosyltransferase: CBI38_10635; cob(I)alamin adenosyltransferase: CBI38_17820.
(2) Adenosyl cobyrinate a,c diamide => Adenosyl cobyrinate hexaamide. Adenosyl cobyrinate a,c diamide + 4 L-Glutamine + 4 ATP + 4 H2O <=> Adenosyl cobyrinate hexaamide + 4 L-Glutamate + 4 Orthophosphate + 4 ADP (R05225, EC 6.3.5.10). Catalysed by adenosylcobyric acid synthase: CBI38_17855.
(3) Adenosyl cobyrinate hexaamide => Adenosyl cobinamide. ATP + Adenosyl cobyrinate hexaamide + (R)-1-Aminopropan-2-ol <=> ADP + Orthophosphate + Adenosyl cobinamide (R07302, EC 6.3.1.10). Catalysed by adenosylcobinamide-phosphate synthase: CBI38_11930.
(4) Adenosyl cobinamide => Adenosyl cobinamide phosphate. Adenosyl cobinamide + ATP <=> Adenosyl cobinamide phosphate + ADP (R05221, EC 2.7.1.156). Catalysed by adenosylcobinamide kinase / adenosylcobinamide-phosphate guanylyltransferase: CBI38_12150. Alternatively: Adenosyl cobinamide + GTP <=> Adenosyl cobinamide phosphate + GDP (R06558, EC 2.7.1.156). Catalysed by adenosylcobinamide kinase / adenosylcobinamide-phosphate guanylyltransferase: CBI38_12150.
Alternative to steps 3-4: Adenosyl cobyrinate hexaamide => Adenosyl cobinamide phosphate. Adenosyl cobyrinate hexaamide + D-1-Aminopropan-2-ol O-phosphate + ATP <=> Adenosyl cobinamide phosphate + ADP + Orthophosphate (R06529, EC 6.3.1.10). Catalysed by adenosylcobinamide-phosphate synthase: CBI38_11930.
(5) Adenosyl cobinamide phosphate => Adenosine-GDP-cobinamide. Adenosyl cobinamide phosphate + GTP <=> Adenosine-GDP-cobinamide + Diphosphate (R05222, EC 2.7.7.62). Catalysed by adenosylcobinamide kinase / adenosylcobinamide-phosphate guanylyltransferase: CBI38_12150.
(6) New starting compound: Dimethylbenzimidazole => N1-(5-Phospho-alpha-D-ribosyl)-5,6-dimethylbenzimidazole. Nicotinate D-ribonucleotide + Dimethylbenzimidazole <=> Nicotinate + N1-(5-Phospho-alpha-D-ribosyl)-5,6-dimethylbenzimidazole + H+ (R04148, EC 2.4.2.21). Catalysed by nicotinate-nucleotide--dimethylbenzimidazole phosphoribosyltransferase: CBI38_12145.
(7) N1-(5-Phospho-alpha-D-ribosyl)-5,6-dimethylbenzimidazole => alpha-Ribazole. N1-(5-Phospho-alpha-D-ribosyl)-5,6-dimethylbenzimidazole + H2O <=> alpha-Ribazole + Orthophosphate (R04594, EC 3.1.3.73). Catalysed by ribonuclease H / adenosylcobalamin/alpha-ribazole phosphatase: CBI38_11965.
(8) Adenosine-GDP-cobinamide + alpha-Ribazole => Cobamide coenzyme. Cobamide coenzyme + GMP <=> Adenosine-GDP-cobinamide + alpha-Ribazole (R05223, EC 2.7.8.26). Catalysed by adenosylcobinamide-GDP ribazoletransferase: CBI38_12140.

[Reaction sequence 3]
(1) L-Glutamyl-tRNA(Glu) => (S)-4-Amino-5-oxopentanoate. L-Glutamyl-tRNA(Glu) + NADPH + H+ <=> (S)-4-Amino-5-oxopentanoate + tRNA(Glu) + NADP+ (R04109, EC 1.2.1.70). Catalysed by glutamyl-tRNA reductase: CBI38_07845.
(2) (S)-4-Amino-5-oxopentanoate => 5-Aminolevulinate. 5-Aminolevulinate <=> (S)-4-Amino-5-oxopentanoate (R02272, EC 5.4.3.8). Catalysed by glutamate-1-semialdehyde 2,1-aminomutase: CBI38_07905.
(3) 5-Aminolevulinate => Porphobilinogen. 2 5-Aminolevulinate <=> Porphobilinogen + 2 H2O (R00036, EC 4.2.1.24). Catalysed by porphobilinogen synthase: CBI38_07860.
(4) Porphobilinogen => Hydroxymethylbilane. 4 Porphobilinogen + H2O <=> Hydroxymethylbilane + 4 Ammonia (R00084, EC 2.5.1.61). Catalysed by hydroxymethylbilane synthase: CBI38_07850.
(5) Hydroxymethylbilane => Uroporphyrinogen III. Hydroxymethylbilane <=> Uroporphyrinogen III + H2O (R03165, EC 4.2.1.75). Catalysed by uroporphyrinogen-III synthase: CBI38_18915, CBI38_21035; uroporphyrinogen III methyltransferase / synthase: CBI38_07855.
(6) Uroporphyrinogen III => Coproporphyrinogen III. Uroporphyrinogen III <=> Coproporphyrinogen III + 4 CO2 (R03197, EC 4.1.1.37). Catalysed by uroporphyrinogen decarboxylase: CBI38_17025.
(7) Coproporphyrinogen III => Coproporphyrin III. Coproporphyrinogen III + 3 Oxygen <=> Coproporphyrin III + 3 Hydrogen peroxide (R04178, EC 1.3.3.15). Catalysed by protoporphyrinogen/coproporphyrinogen III oxidase: CBI38_17020.
(8) Coproporphyrin III => Fe-coproporphyrin III. Fe-coproporphyrin III + 2 H+ <=> Coproporphyrin III + Fe2+ (R11329, EC 4.99.1.9). Catalysed by protoporphyrin/coproporphyrin ferrochelatase: CBI38_15650.
(9) Fe-coproporphyrin III => Heme. Fe-coproporphyrin III + 2 Hydrogen peroxide <=> Heme + 2 CO2 + 4 H2O (R11522, EC 1.3.98.5). Catalysed by hydrogen peroxide-dependent heme synthase: CBI38_17015.

[Reaction sequence 4]
(1) L-Glutamyl-tRNA(Glu) => (S)-4-Amino-5-oxopentanoate. Reaction R04109 (CBI38_07845), as in step 1 of reaction sequence 3.
(2) (S)-4-Amino-5-oxopentanoate => 5-Aminolevulinate. Reaction R02272 (CBI38_07905), as in step 2 of reaction sequence 3.
(3) 5-Aminolevulinate => Porphobilinogen. Reaction R00036 (CBI38_07860), as in step 3 of reaction sequence 3.
(4) Porphobilinogen => Hydroxymethylbilane. Reaction R00084 (CBI38_07850), as in step 4 of reaction sequence 3.
(5) Hydroxymethylbilane => Uroporphyrinogen III. Reaction R03165 (CBI38_18915, CBI38_21035, CBI38_07855), as in step 5 of reaction sequence 3.
(6) Uroporphyrinogen III => Precorrin 2. Reaction R03194 (CBI38_17805, CBI38_07855), as in step 1 of reaction sequence 1.
(7) Precorrin 2 => Sirohydrochlorin. Precorrin 2 + NAD+ <=> Sirohydrochlorin + NADH + H+ (R03947, EC 1.3.1.76). Catalysed by uroporphyrin-III C-methyltransferase / precorrin-2 dehydrogenase / sirohydrochlorin ferrochelatase: CBI38_17805.
(8) Sirohydrochlorin => Siroheme. Siroheme + 2 H+ <=> Fe2+ + Sirohydrochlorin (R02864, EC 4.99.1.4). Catalysed by uroporphyrin-III C-methyltransferase / precorrin-2 dehydrogenase / sirohydrochlorin ferrochelatase: CBI38_17805.

[Reaction sequence 5 (genes listed for only part of it)]
(1) GTP => Formamidopyrimidine nucleoside triphosphate. GTP + H2O <=> Formamidopyrimidine nucleoside triphosphate (R00428, EC 3.5.4.16). Catalysed by GTP cyclohydrolase IA: CBI38_01480, CBI38_03605, CBI38_30085.
(2) Formamidopyrimidine nucleoside triphosphate => 2,5-Diaminopyrimidine nucleoside triphosphate. Formamidopyrimidine nucleoside triphosphate + H2O <=> 2,5-Diaminopyrimidine nucleoside triphosphate + Formate (R05046, EC 3.5.4.16). Catalysed by GTP cyclohydrolase IA: CBI38_01480, CBI38_03605, CBI38_30085.
(3) 2,5-Diaminopyrimidine nucleoside triphosphate <=> 2,5-Diamino-6-(5'-triphosphoryl-3',4'-trihydroxy-2'-oxopentyl)-amino-4-oxopyrimidine (R05048, EC 3.5.4.16). Catalysed by GTP cyclohydrolase IA: CBI38_01480, CBI38_03605, CBI38_30085.
(4) 2,5-Diamino-6-(5'-triphosphoryl-3',4'-trihydroxy-2'-oxopentyl)-amino-4-oxopyrimidine => 7,8-Dihydroneopterin 3'-triphosphate. 7,8-Dihydroneopterin 3'-triphosphate + H2O <=> 2,5-Diamino-6-(5'-triphosphoryl-3',4'-trihydroxy-2'-oxopentyl)-amino-4-oxopyrimidine (R04639, EC 3.5.4.16). Catalysed by GTP cyclohydrolase IA: CBI38_01480, CBI38_03605, CBI38_30085.
(5) 7,8-Dihydroneopterin 3'-triphosphate => Dihydroneopterin phosphate. Reaction R04638.
(6) Dihydroneopterin phosphate => 7,8-Dihydroneopterin. Reaction R04621.
Alternative to steps 5-6: 7,8-Dihydroneopterin 3'-triphosphate => 7,8-Dihydroneopterin. 7,8-Dihydroneopterin 3'-triphosphate + 3 H2O <=> 7,8-Dihydroneopterin + 3 Orthophosphate (R04620, EC 3.1.3.1). Catalysed by alkaline phosphatase D: CBI38_23630, CBI38_27790.
(7) 7,8-Dihydroneopterin => 6-(Hydroxymethyl)-7,8-dihydropterin. 7,8-Dihydroneopterin <=> Glycolaldehyde + 6-(Hydroxymethyl)-7,8-dihydropterin (R03504, EC 4.1.2.25). Catalysed by 7,8-dihydroneopterin aldolase/epimerase/oxygenase: CBI38_03615.
(8) 6-(Hydroxymethyl)-7,8-dihydropterin => 6-Hydroxymethyl-7,8-dihydropterin diphosphate. ATP + 6-(Hydroxymethyl)-7,8-dihydropterin <=> AMP + 6-Hydroxymethyl-7,8-dihydropterin diphosphate (R03503, EC 2.7.6.3). Catalysed by 2-amino-4-hydroxy-6-hydroxymethyldihydropteridine diphosphokinase: CBI38_03620.
(9) From the product of step 7: 6-(Hydroxymethyl)-7,8-dihydropterin => Dihydropteroate. 6-(Hydroxymethyl)-7,8-dihydropterin + 4-Aminobenzoate <=> Dihydropteroate + H2O (R03066, EC 2.5.1.15). Catalysed by dihydropteroate synthase: CBI38_03610, CBI38_23435.
(10) From the product of step 8: 6-Hydroxymethyl-7,8-dihydropterin diphosphate => Dihydropteroate. 6-Hydroxymethyl-7,8-dihydropterin diphosphate + 4-Aminobenzoate <=> Diphosphate + Dihydropteroate (R03067, EC 2.5.1.15). Catalysed by dihydropteroate synthase: CBI38_03610, CBI38_23435.
(11) Dihydropteroate => Dihydrofolate. ATP + Dihydropteroate + L-Glutamate <=> ADP + Orthophosphate + Dihydrofolate (R02237, EC 6.3.2.12, 6.3.2.17). Catalysed by dihydrofolate synthase / folylpolyglutamate synthase: CBI38_11265.
(12) Dihydrofolate <=> Tetrahydrofolate. Tetrahydrofolate + NAD+ <=> Dihydrofolate + NADH + H+ (R00936, EC 1.5.1.3). Catalysed by dihydrofolate reductase: CBI38_06990. Alternatively: Tetrahydrofolate + NADP+ <=> Dihydrofolate + NADPH + H+ (R00939, EC 1.5.1.3). Catalysed by dihydrofolate reductase: CBI38_06990.

[Reaction sequence 6]
(1) UMP <=> UDP. ATP + UMP <=> ADP + UDP (R00158, EC 2.7.4.22). Catalysed by uridylate kinase: CBI38_17945.
(2) UDP <=> UTP. ATP + UDP <=> ADP + UTP (R00156, EC 2.7.4.6). Catalysed by nucleoside-diphosphate kinase: CBI38_11275.
(3) UTP => CTP. ATP + UTP + Ammonia <=> ADP + Orthophosphate + CTP (R00571, EC 6.3.4.2). Catalysed by CTP synthase: CBI38_13200. Alternatively: ATP + UTP + L-Glutamine + H2O <=> ADP + Orthophosphate + CTP + L-Glutamate (R00573, EC 6.3.4.2). Catalysed by CTP synthase: CBI38_13200.
(4) CTP <=> CDP. ATP + CDP <=> ADP + CTP (R00570, EC 2.7.4.6). Catalysed by nucleoside-diphosphate kinase: CBI38_11275.

[Reaction sequence 7]
(1) Pantothenate => D-4'-Phosphopantothenate. ATP + Pantothenate <=> ADP + D-4'-Phosphopantothenate (R03018, EC 2.7.1.33). Catalysed by type I pantothenate kinase: CBI38_22030; type III pantothenate kinase: CBI38_03650.
(2) D-4'-Phosphopantothenate => (R)-4'-Phosphopantothenoyl-L-cysteine. CTP + D-4'-Phosphopantothenate + L-Cysteine <=> CMP + Diphosphate + (R)-4'-Phosphopantothenoyl-L-cysteine (R04231, EC 6.3.2.5). Catalysed by phosphopantothenoylcysteine decarboxylase / phosphopantothenate---cysteine ligase: CBI38_15950.
(3) (R)-4'-Phosphopantothenoyl-L-cysteine => Pantetheine 4'-phosphate. (R)-4'-Phosphopantothenoyl-L-cysteine <=> Pantetheine 4'-phosphate + CO2 (R03269, EC 4.1.1.36). Catalysed by phosphopantothenoylcysteine decarboxylase / phosphopantothenate---cysteine ligase: CBI38_15950.
(4) Pantetheine 4'-phosphate => Dephospho-CoA. ATP + Pantetheine 4'-phosphate <=> Diphosphate + Dephospho-CoA (R03035, EC 2.7.7.3). Catalysed by pantetheine-phosphate adenylyltransferase: CBI38_18185.
(5) Dephospho-CoA => CoA. ATP + Dephospho-CoA <=> ADP + CoA (R00130, EC 2.7.1.24). Catalysed by dephospho-CoA kinase: CBI38_12980.

[Reaction sequence 8]
(1) Pimeloyl-[acyl-carrier protein] => 8-Amino-7-oxononanoate. Pimeloyl-[acyl-carrier protein] + L-Alanine <=> 8-Amino-7-oxononanoate + Acyl-carrier protein + CO2 (R10124, EC 2.3.1.47). Catalysed by 8-amino-7-oxononanoate synthase: CBI38_12625.
(2) New starting compound: Pimeloyl-CoA => 8-Amino-7-oxononanoate. Pimeloyl-CoA + L-Alanine <=> 8-Amino-7-oxononanoate + CoA + CO2 (R03210, EC 2.3.1.47). Catalysed by 8-amino-7-oxononanoate synthase: CBI38_12625.
(3) 8-Amino-7-oxononanoate => 7,8-Diaminononanoate. S-Adenosyl-L-methionine + 8-Amino-7-oxononanoate <=> S-Adenosyl-4-methylthio-2-oxobutanoate + 7,8-Diaminononanoate (R03231, EC 2.6.1.62). Catalysed by adenosylmethionine---8-amino-7-oxononanoate aminotransferase: CBI38_12620.
(4) 7,8-Diaminononanoate => Dethiobiotin. ATP + 7,8-Diaminononanoate + CO2 <=> ADP + Orthophosphate + Dethiobiotin (R03182, EC 6.3.3.3). Catalysed by dethiobiotin synthetase: CBI38_12630.
(5) Dethiobiotin => Biotin. Dethiobiotin + Sulfur donor + 2 S-Adenosyl-L-methionine + 2 e- + 2 H+ <=> Biotin + 2 L-Methionine + 2 5'-Deoxyadenosine (R01078, EC 2.8.1.6). Catalysed by biotin synthase: CBI38_12680.

[Reaction sequence 9]
(1) IMP => N6-(1,2-Dicarboxyethyl)-AMP. GTP + IMP + L-Aspartate <=> GDP + Orthophosphate + N6-(1,2-Dicarboxyethyl)-AMP (R01135, EC 6.3.4.4). Catalysed by adenylosuccinate synthase: CBI38_23640.
(2) N6-(1,2-Dicarboxyethyl)-AMP => AMP. N6-(1,2-Dicarboxyethyl)-AMP <=> Fumarate + AMP (R01083, EC 4.3.2.2). Catalysed by adenylosuccinate lyase: CBI38_05760.
(3) AMP => ADP. ATP + AMP <=> 2 ADP (R00127, EC 2.7.4.3). Catalysed by adenylate kinase: CBI38_20015.
(4) ADP => ATP. ATP + NDP <=> ADP + Nucleoside triphosphate (R00331, EC 2.7.4.6). Catalysed by nucleoside-diphosphate kinase: CBI38_11275.

[Reaction sequence 10]
(1) Octanoyl-[acp] => [Lipoyl-carrier protein E2]-N6-octanoyl-L-lysine. Octanoyl-[acp] + Lipoyl-carrier protein E2 <=> [Lipoyl-carrier protein E2]-N6-octanoyl-L-lysine + Acyl-carrier protein (R12427, EC 2.3.1.181). Catalysed by lipoyl(octanoyl) transferase: CBI38_12105.
(2) [Lipoyl-carrier protein E2]-N6-octanoyl-L-lysine => Enzyme N6-(dihydrolipoyl)lysine. [Lipoyl-carrier protein E2]-N6-octanoyl-L-lysine + [Fe-S] cluster scaffold protein carrying a [4Fe-4S]2+ cluster + 2 S-Adenosyl-L-methionine + 2 Reduced [2Fe-2S] ferredoxin + 8 H+ <=> Enzyme N6-(dihydrolipoyl)lysine + [Fe-S] cluster scaffold protein + 2 Hydrogen sulfide + 4 Fe2+ + 2 L-Methionine + 2 5'-Deoxyadenosine + 2 Oxidized [2Fe-2S] ferredoxin (R12423, EC 2.8.1.8). Catalysed by lipoyl synthase: CBI38_12100, CBI38_22455, CBI38_29250.
(3) From the substrate of step 1: Octanoyl-[acp] => [Glycine cleavage system H]-N6-octanoyl-L-lysine. Octanoyl-[acp] + Glycine cleavage system H <=> [Glycine cleavage system H]-N6-octanoyl-L-lysine + Acyl-carrier protein (R12428, EC 2.3.1.181). Catalysed by lipoyl(octanoyl) transferase: CBI38_12105.
(4) [Glycine cleavage system H]-N6-octanoyl-L-lysine => Dihydrolipoylprotein. [Glycine cleavage system H]-N6-octanoyl-L-lysine + [Fe-S] cluster scaffold protein carrying a [4Fe-4S]2+ cluster + 2 S-Adenosyl-L-methionine + 2 Reduced [2Fe-2S] ferredoxin + 8 H+ <=> Dihydrolipoylprotein + [Fe-S] cluster scaffold protein + 2 Hydrogen sulfide + 4 Fe2+ + 2 L-Methionine + 2 5'-Deoxyadenosine + 2 Oxidized [2Fe-2S] ferredoxin (R12424, EC 2.8.1.8). Catalysed by lipoyl synthase: CBI38_12100, CBI38_22455, CBI38_29250.

[Reaction sequence 11 (genes listed for only part of it)]
(1) L-Glutamate => L-Glutamyl-tRNA(Glu). tRNA(Glu) + L-Glutamate + ATP <=> L-Glutamyl-tRNA(Glu) + Diphosphate + AMP (R05578, EC 6.1.1.17). Catalysed by glutamyl-tRNA synthetase: CBI38_02785, CBI38_18310.
(2) L-Glutamyl-tRNA(Glu) => (S)-4-Amino-5-oxopentanoate. Reaction R04109 (CBI38_07845), as in step 1 of reaction sequence 3.
(3) (S)-4-Amino-5-oxopentanoate => 5-Aminolevulinate. Reaction R02272 (CBI38_07905), as in step 2 of reaction sequence 3.
(4) 5-Aminolevulinate => Porphobilinogen. Reaction R00036 (CBI38_07860), as in step 3 of reaction sequence 3.
(5) Porphobilinogen => Hydroxymethylbilane. Reaction R00084 (CBI38_07850), as in step 4 of reaction sequence 3.
(6) Hydroxymethylbilane => Uroporphyrinogen III. Reaction R03165 (CBI38_18915, CBI38_21035, CBI38_07855), as in step 5 of reaction sequence 3.
(7) Uroporphyrinogen III => Coproporphyrinogen III. Reaction R03197 (CBI38_17025), as in step 6 of reaction sequence 3.
(8) Coproporphyrinogen III => Protoporphyrinogen IX. Reaction R03220 or R06895.
(9) Protoporphyrinogen IX => Protoporphyrin. Protoporphyrinogen IX + 3 Oxygen <=> Protoporphyrin + 3 Hydrogen peroxide (R03222, EC 1.3.3.4). Catalysed by protoporphyrinogen/coproporphyrinogen III oxidase: CBI38_17020. Alternatively: Protoporphyrinogen IX + 3 Quinone <=> Protoporphyrin + 3 Hydroquinone (R09489, EC 1.3.5.3). Catalysed by menaquinone-dependent protoporphyrinogen oxidase: CBI38_09425.
(10) Protoporphyrin => Heme. Protoporphyrin + Fe2+ <=> Heme + 2 H+ (R00310, EC 4.98.1.1). Catalysed by protoporphyrin/coproporphyrin ferrochelatase: CBI38_15650.

[Reaction sequence 12 (genes listed for only part of it)]
(1) GTP => 2,5-Diamino-6-(5-phospho-D-ribosylamino)pyrimidin-4(3H)-one. GTP + 4 H2O <=> Formate + 2,5-Diamino-6-(5-phospho-D-ribosylamino)pyrimidin-4(3H)-one + 2 Orthophosphate (R00425, EC 3.5.4.25). Catalysed by 3,4-dihydroxy 2-butanone 4-phosphate synthase / GTP cyclohydrolase II: CBI38_14230, CBI38_14890, CBI38_15880, CBI38_25075, CBI38_32070, CBI38_32895, CBI38_33310, CBI38_34885.
(2) 2,5-Diamino-6-(5-phospho-D-ribosylamino)pyrimidin-4(3H)-one => 5-Amino-6-(5'-phosphoribosylamino)uracil. 2,5-Diamino-6-(5-phospho-D-ribosylamino)pyrimidin-4(3H)-one + H2O <=> 5-Amino-6-(5'-phosphoribosylamino)uracil + Ammonia (R03459, EC 3.5.4.26). Catalysed by diaminohydroxyphosphoribosylaminopyrimidine deaminase / 5-amino-6-(5-phosphoribosylamino)uracil reductase: CBI38_15890.
(3) 5-Amino-6-(5'-phosphoribosylamino)uracil => 5-Amino-6-(5'-phospho-D-ribitylamino)uracil. 5-Amino-6-(5'-phospho-D-ribitylamino)uracil + NADP+ <=> 5-Amino-6-(5'-phosphoribosylamino)uracil + NADPH + H+ (R03458, EC 1.1.1.193). Catalysed by diaminohydroxyphosphoribosylaminopyrimidine deaminase / 5-amino-6-(5-phosphoribosylamino)uracil reductase: CBI38_15890.
(4) 5-Amino-6-(5'-phospho-D-ribitylamino)uracil => 5-Amino-6-(1-D-ribitylamino)uracil. Reaction R07280.
(5) New starting compound: D-Ribulose 5-phosphate => L-3,4-Dihydroxybutan-2-one 4-phosphate. D-Ribulose 5-phosphate <=> L-3,4-Dihydroxybutan-2-one 4-phosphate + Formate (R07281, EC 4.1.99.12). Catalysed by 3,4-dihydroxy 2-butanone 4-phosphate synthase / GTP cyclohydrolase II: CBI38_14230, CBI38_14890, CBI38_15880, CBI38_25075, CBI38_32070, CBI38_32895, CBI38_33310, CBI38_34885.
(6) 5-Amino-6-(1-D-ribitylamino)uracil + L-3,4-Dihydroxybutan-2-one 4-phosphate => 6,7-Dimethyl-8-(D-ribityl)lumazine. 5-Amino-6-(1-D-ribitylamino)uracil + L-3,4-Dihydroxybutan-2-one 4-phosphate <=> 6,7-Dimethyl-8-(D-ribityl)lumazine + 2 H2O + Orthophosphate (R04457, EC 2.5.1.78). Catalysed by 6,7-dimethyl-8-ribityllumazine synthase: CBI38_10030, CBI38_15875.
(7) 6,7-Dimethyl-8-(D-ribityl)lumazine => Riboflavin. 2 6,7-Dimethyl-8-(D-ribityl)lumazine <=> Riboflavin + 5-Amino-6-(1-D-ribitylamino)uracil (R00066, EC 2.5.1.9). Catalysed by riboflavin synthase: CBI38_15885.
(8) Riboflavin => FMN. ATP + Riboflavin <=> ADP + FMN (R00549, EC 2.7.1.26). Catalysed by riboflavin kinase / FMN adenylyltransferase: CBI38_17650.
(9) FMN => FAD. ATP + FMN <=> Diphosphate + FAD (R00161, EC 2.7.7.2). Catalysed by riboflavin kinase / FMN adenylyltransferase: CBI38_17650.

[Reaction sequence 13 (genes listed for only part of it)]
(1) Chorismate <=> Isochorismate. Reaction R01717.
(2) Isochorismate => 2-Succinyl-5-enolpyruvyl-6-hydroxy-3-cyclohexene-1-carboxylate. Isochorismate + 2-Oxoglutarate <=> 2-Succinyl-5-enolpyruvyl-6-hydroxy-3-cyclohexene-1-carboxylate + CO2 (R08165, EC 2.2.1.9). Catalysed by 2-succinyl-5-enolpyruvyl-6-hydroxy-3-cyclohexene-1-carboxylate synthase: CBI38_08090.
(3) 2-Succinyl-5-enolpyruvyl-6-hydroxy-3-cyclohexene-1-carboxylate => (1R,6R)-6-Hydroxy-2-succinylcyclohexa-2,4-diene-1-carboxylate. Reaction R08166.
(4) (1R,6R)-6-Hydroxy-2-succinylcyclohexa-2,4-diene-1-carboxylate => 2-Succinylbenzoate. 2-Succinylbenzoate + H2O <=> (1R,6R)-6-Hydroxy-2-succinylcyclohexa-2,4-diene-1-carboxylate (R04031, EC 4.2.1.113). Catalysed by o-succinylbenzoate synthase: CBI38_08070.

This pathway is Biosynthesis of cofactors - Rhodococcus oxybenzonivorans.
KEGG pathway roz01240
Class: Pathway map
